One subsystem of Gut microbiome atlas model msp_1155, a genome-scale metabolic model of Bifidobacterium angulatum (metagenomic species pangenome msp_1155): 19 reactions.
The model file names no subsystems; reactions are grouped by the subsystem or pathway that their identifiers have in BiGG, VMH, KEGG or MetaCyc, so a group may be only a fragment of its pathway.

- D-Serine → NH3 + Pyruvate in the cytosol. D-serine ammonia-lyase (EC 4.3.1.18), no gene assigned.
- ATP + L-Aspartate + H+ ⇌ ADP + 4-Phospho-L-aspartate in the cytosol. ATP:L-aspartate 4-phosphotransferase (EC 2.7.2.4), no gene assigned.
- NADP + Phosphate + L-Aspartate4-semialdehyde ⇌ NADPH + 4-Phospho-L-aspartate in the cytosol. L-Aspartate-4-semialdehyde:NADP+ oxidoreductase (phosphorylating) (EC 1.2.1.11), no gene assigned.
- H2O + phosphoserine → Phosphate + L-Serine + H+ in the cytosol. L-O-Phosphoserine phosphohydrolase (EC 3.1.3.3), no gene assigned.
- L-Serine → NH3 + Pyruvate in the cytosol. L-serine ammonia-lyase (EC 4.2.1.13, 4.3.1.15, 4.3.1.17, 4.3.1.19), no gene assigned.
- H2O + Glycine + 5-10-Methylenetetrahydrofolate ⇌ L-Serine + Tetrahydrofolate in the cytosol. 5,10-Methylenetetrahydrofolate:glycine hydroxymethyltransferase (EC 2.1.2.1), no gene assigned.
- L-Serine + Indoleglycerol phosphate → H2O + L-Tryptophan + Glyceraldehyde3-phosphate in the cytosol. L-Serine hydro-lyase (adding indoleglycerol-phosphate) (EC 4.2.1.20), no gene assigned.
- L-Serine + H2S → H2O + L-Cysteine in the cytosol. L-Serine hydro-lyase (adding homocysteine) (EC 4.2.1.22), no gene assigned.
- H2O + Cystathionine ⇌ NH3 + L-Cysteine + 2-Oxobutyrate in the cytosol. L-Cystathionine Lysteine-lyase (deaminating) (EC 4.4.1.1), no gene assigned.
- ATP + L-Homoserine → ADP + O-Phospho-L-homoserine in the cytosol. ATP:L-homoserine O-phosphotransferase (EC 2.7.1.39), no gene assigned.
- H2O + O-Phospho-L-homoserine → Phosphate + H+ + L-Threonine in the cytosol. O-Phospho-L-homoserine phospho-lyase (adding water) (EC 4.2.3.1, 4.2.99.2), no gene assigned.
- L-Threonine → NH3 + 2-Oxobutyrate in the cytosol. L-threonine ammonia-lyase (EC 4.3.1.19), no gene assigned.
- L-Allothreonine → Glycine + Acetaldehyde in the cytosol. L-Allothreonine acetaldehyde-lyase (EC 4.1.2.5), no gene assigned.
- Glycine + Acetaldehyde → L-Threonine in the cytosol. L-Threonine acetaldehyde-lyase (EC 4.1.2.5), no gene assigned.
- NAD + Dihydrolipolprotein ⇌ NADH + H+ + Lipoylprotein in the cytosol. dihydrolipoylprotein:NAD+ oxidoreductase (EC 1.8.1.4), no gene assigned.
- NADH + H+ + 3-Phosphonooxypyruvate → NAD + 3-Phosphoglycerate in the cytosol. 3-Phospho-D-glycerate:NAD+ 2-oxidoreductase (EC 1.1.1.95), no gene assigned.
- 2-Oxoglutarate + phosphoserine ⇌ L-Glutamate + 3-Phosphonooxypyruvate in the cytosol. 3-Phosphoserine:2-oxoglutarate aminotransferase (EC 2.6.1.52), no gene assigned.
- L-Glutamate + L-Aspartate4-semialdehyde ⇌ 2-Oxoglutarate + L-2,4-Diaminobutyrate in the cytosol. L-2,4-diaminobutyrate:2-oxoglutarate 4-aminotransferase (EC 2.6.1.76), no gene assigned.
- H+ + L-2,4-Diaminobutyrate → CO2 + 1,3-Propanediamine in the cytosol. L-2,4-diaminobutanoate carboxy-lyase (EC 4.1.1.86), no gene assigned.

Subsystem: Glycine, serine and threonine metabolism